A KEGG organism pathway
Organism: Gordonia sp. YC-JH1 (Prokaryotes > Bacteria > Actinomycetota > Gordonia)
Derived from the reference map by orthology, which does not show that the pathway is active here.

Reaction sequence 1 (genes listed for only part of it)
1. Sulfur-carrier protein => Adenylyl-[sulfur-carrier protein]. Reaction R07459. No gene is listed for this step.
2. Adenylyl-[sulfur-carrier protein] => Thiocarboxy-[sulfur-carrier protein]. Reaction R07461. No gene is listed for this step.
3. New starting compound: Glycine => Iminoglycine. Glycine + Oxygen <=> Iminoglycine + Hydrogen peroxide (R07463, EC 1.4.3.19). Catalysed by glycine oxidase: CXX93_01025.
4. 1-Deoxy-D-xylulose 5-phosphate + Iminoglycine + Thiocarboxy-[sulfur-carrier protein] => 2-[(2R,5Z)-2-Carboxy-4-methylthiazol-5(2H)-ylidene]ethyl phosphate. 1-Deoxy-D-xylulose 5-phosphate + Iminoglycine + Thiocarboxy-[sulfur-carrier protein] <=> 2-[(2R,5Z)-2-Carboxy-4-methylthiazol-5(2H)-ylidene]ethyl phosphate + Sulfur-carrier protein + 2 H2O (R10247, EC 2.8.1.10). Catalysed by thiazole synthase: thiG (CXX93_01015).
5. 2-[(2R,5Z)-2-Carboxy-4-methylthiazol-5(2H)-ylidene]ethyl phosphate => 2-(2-Carboxy-4-methylthiazol-5-yl)ethyl phosphate. Reaction R09977. No gene is listed for this step.
6. New starting compound: Aminoimidazole ribotide => 4-Amino-2-methyl-5-(phosphooxymethyl)pyrimidine. Aminoimidazole ribotide + S-Adenosyl-L-methionine <=> 4-Amino-2-methyl-5-(phosphooxymethyl)pyrimidine + 5'-Deoxyadenosine + L-Methionine + Formate + CO (R03472, EC 4.1.99.17). Catalysed by phosphomethylpyrimidine synthase: CXX93_05065.
7. 4-Amino-2-methyl-5-(phosphooxymethyl)pyrimidine => 4-Amino-5-hydroxymethyl-2-methylpyrimidine diphosphate. ATP + 4-Amino-2-methyl-5-(phosphooxymethyl)pyrimidine <=> ADP + 4-Amino-5-hydroxymethyl-2-methylpyrimidine diphosphate (R04509, EC 2.7.4.7). Catalysed by hydroxymethylpyrimidine/phosphomethylpyrimidine kinase: thiD (CXX93_05060).
8. 4-Amino-5-hydroxymethyl-2-methylpyrimidine diphosphate + 2-(2-Carboxy-4-methylthiazol-5-yl)ethyl phosphate => Thiamin monophosphate. 4-Amino-5-hydroxymethyl-2-methylpyrimidine diphosphate + 2-(2-Carboxy-4-methylthiazol-5-yl)ethyl phosphate <=> Thiamin monophosphate + Diphosphate + CO2 (R10712, EC 2.5.1.3). Catalysed by thiamine-phosphate pyrophosphorylase: CXX93_01030.
9. Thiamin monophosphate => Thiamin diphosphate. ATP + Thiamin monophosphate <=> ADP + Thiamin diphosphate (R00617, EC 2.7.4.16). Catalysed by thiamine-monophosphate kinase: thiL (CXX93_08985).

Reaction sequence 2 (genes listed for only part of it)
1. 5-(2-Hydroxyethyl)-4-methylthiazole => 4-Methyl-5-(2-phosphooxyethyl)thiazole. Reaction R04448. No gene is listed for this step.
2. New starting compound: 4-Amino-5-hydroxymethyl-2-methylpyrimidine => 4-Amino-2-methyl-5-(phosphooxymethyl)pyrimidine. ATP + 4-Amino-5-hydroxymethyl-2-methylpyrimidine <=> ADP + 4-Amino-2-methyl-5-(phosphooxymethyl)pyrimidine (R03471, EC 2.7.1.49). Catalysed by hydroxymethylpyrimidine/phosphomethylpyrimidine kinase: thiD.
3. 4-Amino-2-methyl-5-(phosphooxymethyl)pyrimidine => 4-Amino-5-hydroxymethyl-2-methylpyrimidine diphosphate. Reaction R04509 (thiD), as in step 7 of reaction sequence 1.
4. 4-Amino-5-hydroxymethyl-2-methylpyrimidine diphosphate + 4-Methyl-5-(2-phosphooxyethyl)thiazole => Thiamin monophosphate. 4-Amino-5-hydroxymethyl-2-methylpyrimidine diphosphate + 4-Methyl-5-(2-phosphooxyethyl)thiazole <=> Diphosphate + Thiamin monophosphate (R03223, EC 2.5.1.3). Catalysed by thiamine-phosphate pyrophosphorylase: CXX93_01030.

Further reactions
* Thiamin monophosphate => Thiamine. Thiamin monophosphate + H2O <=> Thiamine + Orthophosphate (R02135, EC 3.1.3.1). Catalysed by alkaline phosphatase: CXX93_00775.
* Thiamin diphosphate => Thiamin triphosphate. Thiamin diphosphate + ADP <=> Thiamin triphosphate + AMP (R11319, EC 2.7.4.3). Catalysed by adenylate kinase: CXX93_07345.
* D-Glyceraldehyde 3-phosphate + Pyruvate => 1-Deoxy-D-xylulose 5-phosphate. Pyruvate + D-Glyceraldehyde 3-phosphate <=> 1-Deoxy-D-xylulose 5-phosphate + CO2 (R05636, EC 2.2.1.7). Catalysed by 1-deoxy-D-xylulose-5-phosphate synthase: dxs (CXX93_13470).
* [Enzyme]-cysteine + L-Cysteine => [Enzyme]-S-sulfanylcysteine. [Enzyme]-cysteine + L-Cysteine <=> [Enzyme]-S-sulfanylcysteine + L-Alanine (R07460, EC 2.8.1.7). Catalysed by cysteine desulfurase: CXX93_08730.

Name of this pathway: Thiamine metabolism - Gordonia sp. YC-JH1
KEGG pathway goc00730
Class: Metabolism > Metabolism of cofactors and vitamins
